Phenylobacterium-zucineum (paromita98/RECONSTRUCTION-OF-GENOME-SCALE-METABOLIC-MODEL): genome-scale metabolic model of Phenylobacterium zucineum
File Phenylobacterium-zucineum-draft.xml in the GitHub repository paromita98/RECONSTRUCTION-OF-GENOME-SCALE-METABOLIC-MODEL.
gapseq version: 1.4.0 27684cdd; Sequence DB md5sum: 954ab58 (2024-11-06, Bacteria)

The model has 2343 reactions, 2033 metabolites and 715 genes. Metabolites by compartment: cytosol 1857, extracellular space 163, periplasm 13.

Subsystems (reactions, genes):
- Reactions with no subsystem: 206, 79
- Exchange and demand reactions: 164, 0
- oleate beta-oxidation: 113, 16
- palmitate biosynthesis II (type II fatty acid synthase): 96, 25
- stearate biosynthesis II (bacteria and plants): 96, 25
- PWY-8279: 87, 24
- stearate biosynthesis IV: 82, 24
- fatty acid salvage: 81, 7
- phytol degradation: 80, 13
- mycolate biosynthesis: 72, 25
- anteiso-branched-chain fatty acid biosynthesis: 71, 27
- odd iso-branched-chain fatty acid biosynthesis: 71, 27
- even iso-branched-chain fatty acid biosynthesis: 71, 27
- 2-methyl-branched fatty acid beta-oxidation: 70, 10
- fatty acid beta-oxidation I: 67, 5
- valproate beta-oxidation: 66, 10
- fatty acid beta-oxidation II (peroxisome): 65, 6
- fatty acid beta-oxidation VI (peroxisome): 65, 6
- sphingosine and sphingosine-1-phosphate metabolism: 63, 25
- palmitoleate biosynthesis I (from (5Z)-dodec-5-enoate): 63, 23
- platensimycin biosynthesis: 62, 7
- fatty acid elongation -- saturated: 62, 17
- (5Z)-dodecenoate biosynthesis II: 62, 18
- benzoyl-CoA biosynthesis: 60, 5
- octane oxidation: 59, 10
- (8E,10E)-dodeca-8,10-dienol biosynthesis: 59, 6
- streptorubin B biosynthesis: 59, 18
- CARBOX-HYDROX-BUT-CYC: 58, 26
- serotonin degradation: 58, 7
- noradrenaline and adrenaline degradation: 58, 7
- 8-amino-7-oxononanoate biosynthesis I: 58, 20
- fatty acid alpha-oxidation II: 57, 9
- ceramide degradation by alpha-oxidation: 57, 9
- (5Z)-dodecenoate biosynthesis I: 57, 17
- gondoate biosynthesis (anaerobic): 57, 17
- oleate biosynthesis IV (anaerobic): 57, 17
- ceramide and sphingolipid recycling and degradation (yeast): 56, 9
- suberin monomers biosynthesis: 55, 11
- heterolactic fermentation: 54, 12
- tetradecanoate biosynthesis (mitochondria): 54, 22
- cis-vaccenate biosynthesis: 52, 23
- pyrimidine deoxyribonucleotides de novo biosynthesis I: 50, 9
- pyrimidine deoxyribonucleotides de novo biosynthesis III: 48, 8
- octanoyl-[acyl-carrier protein] biosynthesis (mitochondria, yeast): 48, 16
- cutin biosynthesis: 47, 2
- stearate biosynthesis I (animals and fungi): 47, 2
- sporopollenin precursors biosynthesis: 47, 2
- L-tryptophan degradation V (side chain pathway): 46, 12
- docosahexaenoate biosynthesis III (6-desaturase, mammals): 46, 4
- (4Z,7Z,10Z,13Z,16Z)-docosapentaenoate biosynthesis (6-desaturase): 46, 4
- methyl ketone biosynthesis (engineered): 46, 4
- 4-hydroxybenzoate biosynthesis III (plants): 45, 13
- adipate biosynthesis: 44, 7
- adipate degradation: 44, 7
- cholesterol degradation to androstenedione II (cholesterol dehydrogenase): 44, 6
- 6-gingerol analog biosynthesis (engineered): 44, 12
- glycolysis I (from glucose 6-phosphate): 43, 13
- ethanol degradation II: 43, 9
- glycolysis III (from glucose): 42, 11
- L-tryptophan degradation X (mammalian, via tryptamine): 42, 7
- aromatic biogenic amine degradation (bacteria): 42, 10
- phenylacetate degradation I (aerobic): 42, 5
- benzoyl-CoA degradation I (aerobic): 42, 5
- stearate biosynthesis III (fungi): 42, 18
- putrescine degradation III: 41, 7
- dopamine degradation: 41, 7
- cholesterol degradation to androstenedione I (cholesterol oxidase): 41, 5
- 8-amino-7-oxononanoate biosynthesis IV: 40, 17
- palmitate biosynthesis I (type I fatty acid synthase): 40, 24
- glycolysis II (from fructose 6-phosphate): 39, 12
- BIFIDOSHUNT2: 39, 16
- oleate biosynthesis I (plants): 39, 8
- Bifidobacterium shunt: 38, 16
- androstenedione degradation: 38, 4
- androstenedione degradation II (anaerobic): 38, 4
- pyruvate fermentation to hexanol (engineered): 37, 14
- salidroside biosynthesis: 37, 1
- pyruvate fermentation to isobutanol (engineered): 36, 6
- pyrimidine deoxyribonucleotides de novo biosynthesis IV: 36, 8
- 3-hydroxypropanoate/4-hydroxybutanate cycle: 36, 31
- phenylethanol biosynthesis: 36, 0
- long chain fatty acid ester synthesis (engineered): 35, 4
- pyrimidine deoxyribonucleotides biosynthesis from CTP: 35, 8
- fatty acid biosynthesis initiation (type I): 35, 25
- Spodoptera littoralis pheromone biosynthesis: 35, 4
- glycolysis IV (plant cytosol): 34, 9
- formaldehyde assimilation II (assimilatory RuMP Cycle): 34, 6
- CDP-diacylglycerol biosynthesis II: 34, 1
- CDP-diacylglycerol biosynthesis I: 34, 1
- CDP-diacylglycerol biosynthesis III: 34, 1
- mitochondrial NADPH production (yeast): 33, 17
- long-chain fatty acid activation: 33, 2
- capsaicin biosynthesis: 33, 2
- wax esters biosynthesis II: 33, 2
- gamma-linolenate biosynthesis II (animals): 33, 2
- linoleate biosynthesis II (animals): 33, 2
- phosphatidylcholine acyl editing: 33, 2
- alkane biosynthesis II: 33, 2
- icosapentaenoate biosynthesis II (6-desaturase, mammals): 33, 2
- icosapentaenoate biosynthesis III (8-desaturase, mammals): 33, 2
- adenosine nucleotides degradation I: 32, 2
- L-phenylalanine degradation IV (mammalian, via side chain): 32, 9
- UTP and CTP dephosphorylation I: 31, 5
- pyrimidine deoxyribonucleotides de novo biosynthesis II: 31, 4
- dZTP biosynthesis: 31, 4
- L-glutamate degradation V (via hydroxyglutarate): 31, 21
- L-isoleucine degradation I: 31, 7
- tunicamycin biosynthesis: 30, 1
- inosine 5'-phosphate degradation: 30, 2
- guanosine nucleotides degradation II: 30, 1
- guanosine nucleotides degradation I: 30, 1
- adenosine nucleotides degradation II: 30, 1
- pyruvate fermentation to butanol I: 30, 20
- (R)- and (S)-3-hydroxybutanoate biosynthesis (engineered): 30, 13
- methylaspartate cycle: 30, 15
- type I lipoteichoic acid biosynthesis (S. aureus): 30, 1
- ethanol degradation IV: 29, 10
- pyridine nucleotide cycling (plants): 29, 6
- guanosine nucleotides degradation III: 29, 1
- pyruvate fermentation to butanoate: 29, 22
- reductive TCA cycle I: 29, 10
- TCA cycle I (prokaryotic): 29, 8
- 10-cis-heptadecenoyl-CoA degradation (yeast): 29, 4
- 10-trans-heptadecenoyl-CoA degradation (reductase-dependent, yeast): 29, 4
- 9-cis, 11-trans-octadecadienoyl-CoA degradation (isomerase-dependent, yeast): 29, 4
- 4-oxopentanoate degradation: 29, 6
- unsaturated, even numbered fatty acid beta-oxidation: 29, 1
- 1,3-propanediol biosynthesis (engineered): 28, 4
- propanoate fermentation to 2-methylbutanoate: 28, 3
- L-arabinose degradation II: 28, 0
- Rubisco shunt: 27, 9
- TCA cycle IV (2-oxoglutarate decarboxylase): 27, 11
- partial TCA cycle (obligate autotrophs): 27, 7
- TCA cycle VII (acetate-producers): 27, 5
- TCA cycle VI (Helicobacter): 27, 5
- formaldehyde assimilation III (dihydroxyacetone cycle): 27, 11
- ethanol degradation III: 26, 9
- 2-methylpropene degradation: 26, 12
- TCA cycle V (2-oxoglutarate synthase): 26, 8
- methylglyoxal degradation III: 26, 0
- D-galactose degradation IV: 26, 0
- detoxification of reactive carbonyls in chloroplasts: 26, 0
- D-arabinose degradation V: 26, 0
- Calvin-Benson-Bassham cycle: 25, 7
- glutaryl-CoA degradation: 25, 16
- pyruvate fermentation to butanol II (engineered): 25, 11
- gluconeogenesis III: 25, 11
- 3-methylbutanol biosynthesis (engineered): 25, 4
- jasmonic acid biosynthesis: 25, 5
- PWY-8427: 25, 13
- petroselinate biosynthesis: 25, 21
- butanol and isobutanol biosynthesis (engineered): 24, 2
- aerobic respiration I (cytochrome c): 24, 16
- histamine degradation: 24, 7
- hypotaurine degradation: 24, 7
- limonene degradation IV (anaerobic): 24, 7
- reductive TCA cycle II: 24, 14
- TCA cycle III (animals): 24, 8
- L-phenylalanine degradation III: 24, 2
- homocysteine and cysteine interconversion: 24, 7
- fatty acid beta-oxidation (peroxisome, yeast): 24, 3
- L-isoleucine biosynthesis I (from threonine): 23, 8
- gluconeogenesis I: 23, 15
- PWY-8404: 23, 8
- fatty acid alpha-oxidation I (plants): 23, 7
- alkane oxidation: 23, 7
- Entner-Doudoroff pathway III (semi-phosphorylative): 22, 6
- pyruvate fermentation to ethanol III: 22, 2
- L-tyrosine degradation III: 22, 2
- sitosterol degradation to androstenedione: 22, 3
- L-isoleucine biosynthesis III: 21, 8
- L-valine biosynthesis: 21, 8
- glycolysis V (Pyrococcus): 21, 8
- 2-oxoisovalerate decarboxylation to isobutanoyl-CoA: 21, 9
- acetylene degradation: 21, 2
- ethanolamine utilization: 21, 2
- methyl tert-butyl ether degradation: 21, 11
- FOLATE-SYN-GS1: 21, 8
- TYR-DEG-4HPAC: 21, 5
- L-valine degradation II: 21, 2
- L-leucine degradation III: 21, 2
- L-isoleucine degradation II: 21, 2
- L-valine degradation I: 21, 14
- NAD(P)/NADPH interconversion: 20, 9
- adenine and adenosine salvage III: 20, 0
- Entner-Doudoroff pathway II (non-phosphorylative): 20, 5
- anaerobic energy metabolism (invertebrates, cytosol): 20, 7
- L-glutamine biosynthesis III: 20, 5
- TCA cycle II (plants and fungi): 20, 7
- L-methionine biosynthesis I: 20, 7
- ethylbenzene degradation (anaerobic): 20, 2
- bacterial bioluminescence: 20, 6
- tRNA charging: 20, 21
- L-isoleucine biosynthesis IV: 19, 11
- NAD/NADP-NADH/NADPH cytosolic interconversion (yeast): 19, 10
- guanosine ribonucleotides de novo biosynthesis: 19, 4
- guanine and guanosine salvage II: 19, 0
- purine nucleobases degradation II (anaerobic): 19, 9
- ethanol degradation I: 19, 0
- pyruvate fermentation to ethanol I: 19, 0
- L-phenylalanine degradation VI (Stickland reaction): 19, 9
- L-tryptophan degradation VI (via tryptamine): 19, 0
- L-methionine biosynthesis II (plants): 19, 7
- 4-ethylphenol degradation (anaerobic): 19, 2
- 10-trans-heptadecenoyl-CoA degradation (MFE-dependent, yeast): 19, 2
- anandamide biosynthesis I: 19, 1
- phenylethylamine degradation I: 19, 6
- aerobic respiration III (alternative oxidase pathway): 19, 9
- L-methionine degradation III: 18, 1
- pyruvate fermentation to ethanol II: 18, 1
- Fe(II) oxidation: 18, 14
- guanine and guanosine salvage: 18, 0
- L-lysine degradation V: 18, 4
- L-tyrosine degradation V (Stickland reaction): 18, 8
- PWY-8017-2: 18, 8
- (S)-propane-1,2-diol degradation: 18, 2
- phosphatidate biosynthesis (yeast): 18, 1
- melatonin degradation II: 18, 0
- phosphatidate metabolism, as a signaling molecule: 18, 3
- firefly bioluminescence: 17, 5
- glycogen degradation I: 17, 2
- NAD salvage pathway III (to nicotinamide riboside): 17, 1
- UTP and CTP de novo biosynthesis: 17, 4
- adenosine deoxyribonucleotides de novo biosynthesis II: 17, 2
- guanosine deoxyribonucleotides de novo biosynthesis II: 17, 2
- guanosine deoxyribonucleotides de novo biosynthesis I: 17, 2
- adenosine deoxyribonucleotides de novo biosynthesis: 17, 2
- TCA cycle VIII (Chlamydia): 17, 9
- acetaldehyde biosynthesis I: 17, 0
- pentose phosphate pathway (non-oxidative branch) II: 17, 3
- stigma estolide biosynthesis: 17, 0
- phospholipid remodeling (phosphatidate, yeast): 17, 0
- oleate biosynthesis III (cyanobacteria): 17, 0
- palmitoleate biosynthesis III (cyanobacteria): 17, 0
- plasmalogen biosynthesis I (aerobic): 17, 0
- anandamide biosynthesis II: 17, 0
- palmitoyl ethanolamide biosynthesis: 17, 0
- diacylglycerol and triacylglycerol biosynthesis: 17, 0
- L-isoleucine biosynthesis II: 16, 10
- nucleoside and nucleotide degradation (archaea): 16, 0
- ppGpp biosynthesis: 16, 3
- gallate degradation III (anaerobic): 16, 11
- (S)-lactate fermentation to propanoate, acetate and hydrogen: 16, 12
- ethylmalonyl-CoA pathway: 16, 13
- glucose and glucose-1-phosphate degradation: 16, 2
- beta-alanine biosynthesis II: 16, 7
- folate transformations II: 16, 5
- purine ribonucleosides degradation: 16, 0
- mandelate degradation I: 16, 7
- bile acid biosynthesis, neutral pathway: 16, 5
- alpha-tomatine degradation: 15, 1
- linamarin degradation: 15, 1
- coumarin biosynthesis (via 2-coumarate): 15, 1
- lotaustralin degradation: 15, 1
- cellulose degradation II (fungi): 15, 1
- linustatin bioactivation: 15, 1
- neolinustatin bioactivation: 15, 1
- pyrimidine deoxyribonucleotides dephosphorylation: 15, 1
- 3-hydroxypropanoate cycle: 15, 22
- pyrimidine deoxyribonucleotide phosphorylation: 15, 3
- purine deoxyribonucleosides salvage: 15, 4
- adenine and adenosine salvage I: 15, 0
- incomplete reductive TCA cycle: 15, 9
- seleno-amino acid biosynthesis (plants): 15, 9
- propanoyl-CoA degradation II: 15, 7
- N10-formyl-tetrahydrofolate biosynthesis: 15, 5
- C4 photosynthetic carbon assimilation cycle, NAD-ME type: 14, 12
- C4 photosynthetic carbon assimilation cycle, PEPCK type: 14, 10
- CMP phosphorylation: 14, 3
- hypoglycin biosynthesis: 14, 1
- PWY-8425: 14, 11
- PEPTIDOGLYCANSYN-PWY2: 14, 9
- 4-hydroxybenzoate biosynthesis I (eukaryotes): 14, 4
- glycogen biosynthesis III (from alpha-maltose 1-phosphate): 14, 1
- pentose phosphate pathway (non-oxidative branch): 14, 5
- oleate biosynthesis II (animals and fungi): 14, 0
- ubiquinol-10 biosynthesis (eukaryotic): 14, 3
- starch degradation I: 13, 2
- NAD phosphorylation and dephosphorylation: 13, 7
- 2-oxoglutarate decarboxylation to succinyl-CoA: 13, 7
- pyridoxal 5'-phosphate biosynthesis I: 13, 6
- sucrose degradation II (sucrose synthase): 13, 3
- sucrose biosynthesis II: 13, 3
- glyoxylate cycle: 13, 2
- PWY-8086-GS: 13, 10
- glutathione degradation (DUG pathway-yeast): 13, 5
- rosmarinic acid biosynthesis I: 13, 10
- tropane alkaloids biosynthesis: 13, 3
- methylerythritol phosphate pathway I: 13, 5
- methylerythritol phosphate pathway II: 13, 5
- xanthine and xanthosine salvage: 13, 0
- 2,5-xylenol and 3,5-xylenol degradation: 13, 5
- adenine and adenosine salvage V: 13, 0
- purine deoxyribonucleosides degradation II: 13, 0
- purine deoxyribonucleosides degradation I: 13, 0
- ubiquinol-6 biosynthesis from 4-hydroxybenzoate (eukaryotic): 13, 3
- ubiquinol-8 biosynthesis (eukaryotic): 13, 3
- ubiquinol-9 biosynthesis (eukaryotic): 13, 3
- ubiquinol-7 biosynthesis (eukaryotic): 13, 3
- ubiquinol-6 biosynthesis from 4-aminobenzoate (yeast): 13, 3
- NADH to cytochrome bd oxidase electron transfer I: 13, 7
- NADH to cytochrome bo oxidase electron transfer I: 13, 7
- aerobic respiration II (cytochrome c) (yeast): 12, 15
- L-citrulline biosynthesis: 12, 7
- UDP-N-acetyl-D-glucosamine biosynthesis II: 12, 6
- pyruvate fermentation to propanoate I: 12, 11
- formaldehyde assimilation I (serine pathway): 12, 11
- leukotriene biosynthesis: 12, 1
- peptido-conjugates in tissue regeneration biosynthesis: 12, 1
- sucrose degradation IV (sucrose phosphorylase): 12, 2
- muropeptide degradation: 12, 4
- glucose degradation (oxidative): 12, 1
- salinosporamide A biosynthesis: 12, 0
- fluoroacetate and fluorothreonine biosynthesis: 12, 3
- PWY-8440: 12, 1
- ubiquinol-7 biosynthesis (prokaryotic): 12, 2
- ubiquinol-9 biosynthesis (prokaryotic): 12, 2
- ubiquinol-10 biosynthesis (prokaryotic): 12, 2
- ubiquinol-8 biosynthesis (prokaryotic): 12, 2
- fatty acid biosynthesis initiation I: 12, 17
- pyruvate decarboxylation to acetyl CoA: 11, 8
- NAD salvage pathway I (PNC VI cycle): 11, 3
- polyhydroxybutanoate biosynthesis: 11, 11
- L-arginine biosynthesis III (via N-acetyl-L-citrulline): 11, 7
- UDP-N-acetyl-D-galactosamine biosynthesis II: 11, 6
- sucrose degradation III (sucrose invertase): 11, 4
- UMP biosynthesis I: 11, 6
- uracil degradation I (reductive): 11, 1
- thymine degradation: 11, 1
- D-galacturonate degradation I: 11, 3
- pentose phosphate pathway (partial): 11, 2
- L-histidine biosynthesis: 11, 7
- L-leucine degradation I: 11, 19
- m-cresol degradation: 11, 3
- arsenic detoxification (mammals): 11, 0
- bile acid 7alpha-dehydroxylation: 11, 1
- bile acid 7beta-dehydroxylation: 11, 1
- BAI-PWY: 11, 1
- flavin biosynthesis I (bacteria and plants): 10, 2
- 4-amino-2-methyl-5-diphosphomethylpyrimidine biosynthesis II: 10, 2
- SO4ASSIM-PWY2: 10, 2
- adenine salvage: 10, 1
- glycine biosynthesis II: 10, 7
- glycine cleavage: 10, 7
- reductive glycine pathway of autotrophic CO2 fixation: 10, 7
- L-arginine biosynthesis II (acetyl cycle): 10, 7
- UDP-N-acetylmuramoyl-pentapeptide biosynthesis II (lysine-containing): 10, 6
- UDP-N-acetylmuramoyl-pentapeptide biosynthesis I (meso-diaminopimelate containing): 10, 7
- D-galactose degradation I (Leloir pathway): 10, 1
- L-lysine biosynthesis I: 10, 9
- acrylate degradation: 10, 6
- L-cysteine biosynthesis III (from L-homocysteine): 10, 6
- sucrose degradation V (sucrose alpha-glucosidase): 10, 2
- tetrahydrofolate biosynthesis: 10, 1
- dTMP de novo biosynthesis (mitochondrial): 10, 3
- dTDP-L-rhamnose biosynthesis: 10, 2
- L-leucine biosynthesis: 10, 6
- myo-inositol biosynthesis: 10, 1
- retinol biosynthesis: 10, 5
- gamma-hexachlorocyclohexane degradation: 10, 7
- fatty acid beta-oxidation V (unsaturated, odd number, di-isomerase-dependent): 10, 2
- oleate beta-oxidation (isomerase-dependent, yeast): 10, 2
- bile acids 3-O-epimerization: 10, 0
- flavin biosynthesis III (fungi): 9, 2
- glyoxylate assimilation: 9, 15
- NAD de novo biosynthesis I (from aspartate): 9, 3
- pyridoxal 5'-phosphate salvage I: 9, 2
- pyridoxal 5'-phosphate salvage II (plants): 9, 2
- L-proline biosynthesis I: 9, 2
- L-Ndelta-acetylornithine biosynthesis: 9, 6
- L-arginine degradation I (arginase pathway): 9, 5
- UDP-N-acetyl-D-glucosamine biosynthesis I: 9, 4
- L-lysine biosynthesis II: 9, 5
- L-lysine degradation X: 9, 18
- L-arginine degradation VI (arginase 2 pathway): 9, 3
- PWY-8187: 9, 3
- (S)-reticuline biosynthesis I: 9, 3
- L-tryptophan degradation IV (via indole-3-lactate): 9, 1
- 1,2-dichloroethane degradation: 9, 7
- starch biosynthesis: 9, 1
- trehalose biosynthesis I: 9, 2
- folate transformations I: 9, 5
- inosine-5'-phosphate biosynthesis I: 9, 4
- phytate degradation I: 9, 2
- L-lysine degradation II (L-pipecolate pathway): 9, 3
- 1,3-dimethylbenzene degradation to 3-methylbenzoate: 9, 8
- 1,4-dimethylbenzene degradation to 4-methylbenzoate: 9, 8
- 3-chlorotoluene degradation II: 9, 8
- salicin biosynthesis: 9, 8
- toluene degradation to benzoate: 9, 8
- 4-coumarate degradation (aerobic): 9, 10
- 4-coumarate degradation (anaerobic): 9, 10
- L-ascorbate biosynthesis VI (engineered pathway): 9, 1
- di-trans,poly-cis-undecaprenyl phosphate biosynthesis: 9, 2
- PWY66-429: 9, 15
- vitamin K-epoxide cycle: 9, 2
- MQL6-NADH-OXIDO: 9, 2
- pyruvate fermentation to (R)-acetoin I: 8, 7
- pyruvate fermentation to (S)-acetoin: 8, 1
- NAD phosphorylation and transhydrogenation: 8, 3
- 4-aminobutanoate degradation V: 8, 10
- L-proline degradation I: 8, 3
- trehalose degradation V: 8, 1
- GDP-glucose biosynthesis: 8, 1
- glycogen degradation II: 8, 1
- purine nucleobases degradation I (anaerobic): 8, 6
- L-aspartate degradation II: 8, 3
- L-glutamate degradation II: 8, 3
- sulfolactate degradation III: 8, 3
- coenzyme M biosynthesis II: 8, 3
- L-lysine biosynthesis VI: 8, 6
- L-lysine degradation I: 8, 13
- crotonyl-CoA/ethylmalonyl-CoA/hydroxybutyryl-CoA cycle (engineered): 8, 3
- glutathione-mediated detoxification I: 8, 5
- glutathione-mediated detoxification II: 8, 5
- felinine and 3-methyl-3-sulfanylbutan-1-ol biosynthesis: 8, 5
- UMP biosynthesis II: 8, 6
- UDP-N-acetylmuramoyl-pentapeptide biosynthesis III (meso-diaminopimelate containing): 8, 6
- L-proline biosynthesis III: 8, 3
- TRPSYN-PWY2: 8, 8
- L-tyrosine degradation I: 8, 3
- naringenin biosynthesis (engineered): 8, 10
- coumarins biosynthesis (engineered): 8, 10
- photorespiration II: 8, 7
- Amaryllidacea alkaloids biosynthesis: 8, 10
- formaldehyde oxidation I: 8, 2
- hydrogen sulfide biosynthesis II (mammalian): 8, 8
- glucosylglycerol biosynthesis: 8, 3
- 4-deoxy-L-threo-hex-4-enopyranuronate degradation: 8, 3
- inosine-5'-phosphate biosynthesis III: 8, 4
- PWY-8448: 8, 0
- PHLOROGLUCINOL-DEG-PWY: 8, 2
- D-phenylglycine degradation: 8, 7
- trans-caffeate degradation (aerobic): 8, 10
- arachidonate metabolites biosynthesis: 8, 3
- iso-bile acids biosynthesis I: 8, 0
- ISOBILE-BIOSYN: 8, 0
- pyruvate fermentation to (R)-acetoin II: 7, 1
- flavin biosynthesis II (archaea): 7, 1
- succinate to chytochrome c oxidase via cytochrome c6: 7, 8
- succinate to cytochrome c oxidase via plastocyanin: 7, 8
- UTP and CTP dephosphorylation II: 7, 5
- EXC-STARCH-N27: 7, 5
- NAD salvage pathway II (PNC IV cycle): 7, 1
- NAD salvage pathway V (PNC V cycle): 7, 2
- lactate fermentation to acetate, CO2 and hydrogen (Desulfovibrionales): 7, 6
- L-rhamnose degradation II: 7, 4
- L-lysine fermentation to acetate and butanoate: 7, 20
- L-isoleucine biosynthesis V: 7, 5
- itaconate degradation: 7, 2
- L-glutamate degradation XI (reductive Stickland reaction): 7, 10
- ethylene biosynthesis II (microbes): 7, 3
- L-aspartate degradation I: 7, 2
- L-aspartate biosynthesis: 7, 2
- (R)-cysteate degradation: 7, 2
- 2-methylcitrate cycle I: 7, 3
- 2-methylcitrate cycle II: 7, 3
- D-xylose degradation IV: 7, 4
- L-arabinose degradation IV: 7, 6
- THRBIOSYN-GS: 7, 4
- PWY1ZNC-1: 7, 2
- UMP biosynthesis III: 7, 5
- L-tryptophan biosynthesis: 7, 8
- benzoate biosynthesis II (CoA-independent, non-beta-oxidative): 7, 7
- avenanthramide biosynthesis: 7, 9
- photorespiration III: 7, 5
- 1,5-anhydrofructose degradation: 7, 3
- glucosinolate biosynthesis from homomethionine: 7, 4
- glucosinolate biosynthesis from phenylalanine: 7, 4
- glucosinolate biosynthesis from tryptophan: 7, 4
- glucosinolate biosynthesis from tyrosine: 7, 4
- S-(6-hydroxy-4-methylhexan-4-yl)-L-cysteinylglycine degradation: 7, 4
- glucosinolate biosynthesis from dihomomethionine: 7, 4
- glucosinolate biosynthesis from trihomomethionine: 7, 4
- glucosinolate biosynthesis from tetrahomomethionine: 7, 4
- glucosinolate biosynthesis from pentahomomethionine: 7, 4
- glucosinolate biosynthesis from hexahomomethionine: 7, 4
- folate polyglutamylation: 7, 1
- CDP-6-deoxy-D-gulose biosynthesis: 7, 2
- D-fructuronate degradation: 7, 3
- D-myo-inositol (1,4,5)-trisphosphate degradation: 7, 1
- 4-hydroxymandelate degradation: 7, 3
- pectin degradation II: 7, 3
- methylsalicylate degradation: 7, 4
- methyl indole-3-acetate interconversion: 7, 4
- 1,4-dichlorobenzene degradation: 7, 7
- 3,8-divinyl-chlorophyllide a biosynthesis I (aerobic, light-dependent): 7, 2
- heme b biosynthesis I (aerobic): 7, 2
- 3,8-divinyl-chlorophyllide a biosynthesis III (aerobic, light independent): 7, 2
- icosapentaenoate metabolites biosynthesis: 7, 2
- trehalose degradation II (cytosolic): 6, 2
- glycolate and glyoxylate degradation I: 6, 4
- PWY-8148: 6, 1
- nitric oxide biosynthesis II (mammals): 6, 5
- NAD de novo biosynthesis IV (anaerobic): 6, 1
- NAD de novo biosynthesis III: 6, 1
- adenine and adenosine salvage II: 6, 0
- chitin degradation to ethanol: 6, 6
- cis-genanyl-CoA degradation: 6, 5
- pyruvate fermentation to acetone: 6, 12
- isopropanol biosynthesis (engineered): 6, 12
- L-ornithine biosynthesis I: 6, 3
- D-galacturonate degradation II: 6, 5
- D-glucuronate degradation II: 6, 5
- UDP-alpha-D-glucose biosynthesis I: 6, 1
- thiazole component of thiamine diphosphate biosynthesis II: 6, 3
- peptidoglycan recycling I: 6, 4
- 6-hydroxymethyl-dihydropterin diphosphate biosynthesis I: 6, 3
- drosopterin and aurodrosopterin biosynthesis: 6, 3
- L-lysine biosynthesis III: 6, 4
- L-cysteine biosynthesis I: 6, 4
- L-ascorbate biosynthesis I (L-galactose pathway): 6, 0
- S-methyl-5-thio-alpha-D-ribose 1-phosphate degradation III: 6, 3
- L-phenylalanine degradation II (anaerobic): 6, 8
- L-phenylalanine biosynthesis I: 6, 3
- betaxanthin biosynthesis (via dopamine): 6, 1
- betaxanthin biosynthesis: 6, 1
- serotonin and melatonin biosynthesis: 6, 1
- catecholamine biosynthesis: 6, 1
- L-dopa degradation II (bacterial): 6, 1
- L-phenylalanine biosynthesis III (cytosolic, plants): 6, 3
- L-lysine degradation XI (mammalian): 6, 4
- UDP-N-acetyl-D-galactosamine biosynthesis III: 6, 2
- GDP-mannose biosynthesis: 6, 2
- mannitol degradation II: 6, 2
- streptomycin biosynthesis: 6, 1
- 3,6-anhydro-alpha-L-galactopyranose degradation: 6, 2
- biotin-carboxyl carrier protein assembly: 6, 7
- IMPSYN-HIGH-HCO3: 6, 4
- succinate fermentation to butanoate: 6, 9
- N-acetylneuraminate and N-acetylmannosamine degradation II: 6, 0
- phosphopantothenate biosynthesis I: 6, 3
- flavonoid biosynthesis: 6, 9
- phenylpropanoid biosynthesis: 6, 9
- xanthohumol biosynthesis: 6, 9
- chlorogenic acid biosynthesis I: 6, 9
- chlorogenic acid biosynthesis II: 6, 9
- phaselate biosynthesis: 6, 9
- curcuminoid biosynthesis: 6, 9
- caffeoylglucarate biosynthesis: 6, 9
- umbelliferone biosynthesis: 6, 9
- hydroxycinnamate sugar acid ester biosynthesis: 6, 9
- flavonoid di-C-glucosylation: 6, 9
- chorismate biosynthesis from 3-dehydroquinate: 6, 3
- trehalose biosynthesis II: 6, 0
- trehalose biosynthesis III: 6, 0
- anthocyanin biosynthesis: 6, 1
- proanthocyanidins biosynthesis from flavanols: 6, 1
- anthocyanin biosynthesis (pelargonidin 3-O-glucoside): 6, 1
- PWY-8112: 6, 1
- lipid IVA biosynthesis: 6, 4
- lipid IVA biosynthesis (Vibrio cholerae serogroup O1 El Tor): 6, 4
- lipid IVA biosynthesis (P. putida): 6, 4
- lipid IVA biosynthesis (P. gingivalis): 6, 4
- lipid IVA biosynthesis (generic): 6, 4
- lipid IVA biosynthesis (H. pylori): 6, 4
- abscisic acid biosynthesis: 6, 1
- acyl-[acyl-carrier protein] thioesterase pathway: 6, 6
- palmitoleate biosynthesis II (plants and bacteria): 6, 6
- mycobacterial sulfolipid biosynthesis: 6, 6
- succinate to cytochrome bo oxidase electron transfer: 6, 2
- NADH to fumarate electron transfer: 6, 2
- succinate to cytochrome bd oxidase electron transfer: 6, 2
- hydrogen to fumarate electron transfer: 6, 2
- glycerol-3-phosphate to fumarate electron transfer: 6, 2
- succinate to plastoquinol oxidase: 6, 2
- trehalose degradation VI (periplasmic): 5, 1
- tetrapyrrole biosynthesis II (from glycine): 5, 4
- phosphate acquisition: 5, 4
- adenosine ribonucleotides de novo biosynthesis: 5, 3
- coenzyme A biosynthesis I (prokaryotic): 5, 2
- C4 photosynthetic carbon assimilation cycle, NADP-ME type: 5, 8
- NAD biosynthesis from 2-amino-3-carboxymuconate semialdehyde: 5, 0
- urea cycle: 5, 3
- S-adenosyl-L-methionine salvage I: 5, 3
- PWY-6151-GS: 5, 3
- glycine betaine degradation I: 5, 1
- L-threonine degradation V: 5, 2
- glycine betaine degradation III: 5, 1
- 2'-deoxy-alpha-D-ribose 1-phosphate degradation: 5, 0
- ketogenesis: 5, 10
- L-ornithine biosynthesis II: 5, 3
- ammonia assimilation cycle III: 5, 2
- L-asparagine biosynthesis III (tRNA-dependent): 5, 7
- D-xylose degradation III: 5, 8
- D-xylose degradation V: 5, 8
- trehalose degradation I (low osmolarity): 5, 2
- nicotine biosynthesis: 5, 3
- tetrahydromonapterin biosynthesis: 5, 3
- erythro-tetrahydrobiopterin biosynthesis I: 5, 3
- preQ0 biosynthesis: 5, 3
- threo-tetrahydrobiopterin biosynthesis: 5, 3
- 6-hydroxymethyl-dihydropterin diphosphate biosynthesis IV (Plasmodium): 5, 3
- toxoflavin biosynthesis: 5, 1
- L-lysine degradation IV: 5, 11
- ectoine biosynthesis: 5, 3
- L-histidine degradation II: 5, 4
- assimilatory sulfate reduction III: 5, 2
- L-arginine biosynthesis IV (archaebacteria): 5, 4
- ARGSYN-SUCC-PWY: 5, 6
- S-methyl-5-thio-alpha-D-ribose 1-phosphate degradation II: 5, 3
- L-tryptophan degradation to 2-amino-3-carboxymuconate semialdehyde: 5, 1
- 3-hydroxy-4-methyl-anthranilate biosynthesis I: 5, 1
- 3-hydroxy-4-methyl-anthranilate biosynthesis II: 5, 1
- L-tryptophan degradation I (via anthranilate): 5, 1
- L-phenylalanine biosynthesis II: 5, 3
- beta-alanine degradation II: 5, 3
- 4-aminobutanoate degradation III: 5, 7
- photorespiration: 5, 3
- D-sorbitol degradation I: 5, 1
- mannitol cycle: 5, 2
- putrescine degradation I: 5, 9
- 1,2-propanediol biosynthesis from lactate (engineered): 5, 0
- LWP-GS: 5, 2
- glycogen biosynthesis I (from ADP-D-Glucose): 5, 0
- starch degradation III: 5, 0
- starch degradation V: 5, 0
- diethylphosphate degradation: 5, 4
- Entner-Doudoroff shunt: 5, 2
- 5-aminoimidazole ribonucleotide biosynthesis I: 5, 5
- inosine-5'-phosphate biosynthesis II: 5, 3
- L-histidine degradation III: 5, 4
- rosmarinic acid biosynthesis II: 5, 1
- 5'-deoxyadenosine degradation I: 5, 0
- 4-nitrotoluene degradation I: 5, 9
- p-cymene degradation to p-cumate: 5, 9
- (-)-dehydrodiconiferyl alcohol degradation: 5, 9
- L-threonine degradation III (to methylglyoxal): 5, 0
- L-ascorbate biosynthesis IV (animals, D-glucuronate pathway): 5, 0
- sorbitol biosynthesis II: 5, 0
- PWY-8142: 5, 0
- cyclohexanol degradation: 5, 6
- dTDP-alpha-D-mycaminose biosynthesis: 5, 3
- 4-nitrophenol degradation I: 5, 8
- 4-hydroxyacetophenone degradation: 5, 9
- pinoresinol degradation: 5, 7
- L-rhamnose degradation III: 5, 0
- fatty acid beta-oxidation III (unsaturated, odd number): 5, 1
- oleate beta-oxidation (thioesterase-dependent, yeast): 5, 1
- oleate beta-oxidation (reductase-dependent, yeast): 5, 1
- factor 420 biosynthesis II (mycobacteria): 5, 1
- 3PG-factor 420 biosynthesis: 5, 1
- F420-3-BIOSYN-ARCHAEA: 5, 1
- lipid IVA biosynthesis (2,3-diamino-2,3-dideoxy-D-glucopyranose-containing): 5, 3
- ADP-L-glycero-beta-D-manno-heptose biosynthesis: 5, 2
- poly-hydroxy fatty acids biosynthesis: 5, 1
- maresin biosynthesis: 5, 1
- linoleate metabolites biosynthesis: 5, 1
- docosahexaenoate metabolites biosynthesis: 5, 1
- mycobactin biosynthesis: 5, 12
- cyclopropane fatty acid (CFA) biosynthesis: 5, 2
- sterculate biosynthesis: 5, 2
- peptidoglycan maturation (meso-diaminopimelate containing): 5, 2
- superoxide radicals degradation: 4, 1
- methanol oxidation to formaldehyde IV: 4, 1
- choline degradation II: 4, 1
- PWY1: 4, 7
- nitric oxide biosynthesis I (plants): 4, 3
- reductive acetyl coenzyme A pathway I (homoacetogenic bacteria): 4, 3
- ethylene biosynthesis I (plants): 4, 3
- S-adenosyl-L-methionine cycle II: 4, 3
- (aminomethyl)phosphonate degradation: 4, 0
- glyphosate degradation III: 4, 0
- PWY-5386-1: 4, 3
- L-carnitine degradation III: 4, 9
- L-threonine degradation IV: 4, 1
- mevalonate pathway II (archaea): 4, 9
- isoprene biosynthesis II (engineered): 4, 9
- mevalonate pathway III (archaea): 4, 9
- mevalonate pathway IV (archaea): 4, 9
- mevalonate pathway I: 4, 9
- ammonia assimilation cycle II: 4, 2
- L-aspartate degradation II (aerobic): 4, 2
- L-aspartate degradation III (anaerobic): 4, 2
- PWY-8189: 4, 2
- D-arabinose degradation III: 4, 6
- stachyose degradation: 4, 2
- L-lysine degradation VI: 4, 2
- oxalate degradation III: 4, 4
- L-homoserine biosynthesis: 4, 2
- sulfate activation for sulfonation: 4, 2
- formaldehyde oxidation II (glutathione-dependent): 4, 2
- assimilatory sulfate reduction II: 4, 2
- L-cysteine biosynthesis VII (from S-sulfo-L-cysteine): 4, 1
- L-homocysteine biosynthesis: 4, 4
- seleno-amino acid detoxification and volatilization I: 4, 5
- seleno-amino acid detoxification and volatilization III: 4, 5
- L-methionine degradation II: 4, 5
- dimethyl sulfide biosynthesis from methionine: 4, 5
- beta-alanine degradation I: 4, 3
- L-tyrosine biosynthesis II: 4, 2
- D-sorbitol biosynthesis I: 4, 1
- sucrose biosynthesis III: 4, 1
- sulfide oxidation IV (metazoa): 4, 0
- propanoyl CoA degradation I: 4, 6
- pentose phosphate pathway (oxidative branch) I: 4, 1
- acrylate degradation II: 4, 3
- pyruvate fermentation to propanoate II (acrylate pathway): 4, 7
- anthranilate degradation II (aerobic): 4, 0
- 4-hydroxy-2(1H)-quinolone biosynthesis: 4, 2
- ethylene glycol biosynthesis (engineered): 4, 1
- sedoheptulose bisphosphate bypass: 4, 0
- 5-aminoimidazole ribonucleotide biosynthesis II: 4, 5
- L-alanine biosynthesis I: 4, 3
- L-leucine degradation IV (Stickland reaction): 4, 3